Pyrimidine metabolism in Psychrobacter sp.
Subsystem of Psychrobacter_sp__S23_bc19__testmultiplegenomes_RAST_fbamodel_SEED_model (TheMEMOLab/SalmonMicrobialGenomeAtlas_SMGA), a genome-scale metabolic model of Psychrobacter sp.. It holds 39 reactions and 29 genes.
The model file names no subsystems; reactions are grouped by the subsystem or pathway that their identifiers have in BiGG, VMH, KEGG or MetaCyc, so a group may be only a fragment of its pathway.

1. ATP:CMP phosphotransferase (rxn00364_c0), EC 2.7.4.14, 2.7.4.25
   ATP + CMP + H+ <-> ADP + CDP  (cytosol_0)
   Genes: Psychrobacter_sp._S23_bc19__testmultiplegenomes.RAST.CDS.669

2. 2'-Deoxycytidine diphosphate:oxidized-thioredoxin 2'-oxidoreductase (rxn06076_c0), EC 1.17.4.1
   CDP + trdrd -> H2O + dCDP + trdox  (cytosol_0)
   Genes: Psychrobacter_sp._S23_bc19__testmultiplegenomes.RAST.CDS.1001 or Psychrobacter_sp._S23_bc19__testmultiplegenomes.RAST.CDS.1007

3. ATP dCDP phosphotransferase (rxn01673_c0), EC 2.7.4.6
   ATP + dCDP <-> ADP + dCTP  (cytosol_0)
   Genes: Psychrobacter_sp._S23_bc19__testmultiplegenomes.RAST.CDS.561

4. dCTP aminohydrolase (rxn01672_c0), EC 3.5.4.13
   H2O + H+ + dCTP -> NH3 + dUTP  (cytosol_0)
   Genes: Psychrobacter_sp._S23_bc19__testmultiplegenomes.RAST.CDS.1824

5. ATP dUDP phosphotransferase (rxn01678_c0), EC 2.7.4.6
   ATP + dUDP <-> ADP + dUTP  (cytosol_0)
   Genes: Psychrobacter_sp._S23_bc19__testmultiplegenomes.RAST.CDS.561

6. dUTP nucleotidohydrolase (rxn01519_c0), EC 3.6.1.19, 3.6.1.23
   H2O + dUTP -> PPi + 2 H+ + dUMP  (cytosol_0)
   Genes: Psychrobacter_sp._S23_bc19__testmultiplegenomes.RAST.CDS.2137

7. ATP dUMP phosphotransferase (rxn01517_c0), EC 2.7.4.4, 2.7.4.9
   ATP + H+ + dUMP <-> ADP + dUDP  (cytosol_0)
   Genes: Psychrobacter_sp._S23_bc19__testmultiplegenomes.RAST.CDS.2650

8. 2 Deoxyuridine 5 monophosphate phosphohydrolase (rxn01521_c0), EC 3.1.3.5
   H2O + dUMP -> Phosphate + Deoxyuridine  (cytosol_0)
   Genes: Psychrobacter_sp._S23_bc19__testmultiplegenomes.RAST.CDS.575 or Psychrobacter_sp._S23_bc19__testmultiplegenomes.RAST.CDS.575 or Psychrobacter_sp._S23_bc19__testmultiplegenomes.RAST.CDS.34 or Psychrobacter_sp._S23_bc19__testmultiplegenomes.RAST.CDS.2622

9. 5,10-Methylenetetrahydrofolate:dUMP C-methyltransferase (rxn01520_c0), EC 2.1.1.45
   5-10-Methylenetetrahydrofolate + dUMP -> dTMP + Dihydrofolate  (cytosol_0)
   Genes: Psychrobacter_sp._S23_bc19__testmultiplegenomes.RAST.CDS.3081

10. Thymidylate 5'-phosphohydrolase (rxn01145_c0), EC 3.1.3.35, 3.1.3.5
   H2O + dTMP -> Phosphate + Thymidine  (cytosol_0)
   Genes: Psychrobacter_sp._S23_bc19__testmultiplegenomes.RAST.CDS.2622 or Psychrobacter_sp._S23_bc19__testmultiplegenomes.RAST.CDS.34 or Psychrobacter_sp._S23_bc19__testmultiplegenomes.RAST.CDS.575

11. ATP:dTMP phosphotransferase (rxn01513_c0), EC 2.7.4.12, 2.7.4.13, 2.7.4.9
   ATP + H+ + dTMP <-> ADP + dTDP  (cytosol_0)
   Genes: Psychrobacter_sp._S23_bc19__testmultiplegenomes.RAST.CDS.2650

12. ATP dTDP phosphotransferase (rxn01512_c0), EC 2.7.4.6
   ATP + dTDP <-> ADP + TTP  (cytosol_0)
   Genes: Psychrobacter_sp._S23_bc19__testmultiplegenomes.RAST.CDS.561

13. ATP dCMP phosphotransferase (rxn01219_c0), EC 2.7.4.14, 2.7.4.25
   ATP + H+ + dCMP <-> ADP + dCDP  (cytosol_0)
   Genes: Psychrobacter_sp._S23_bc19__testmultiplegenomes.RAST.CDS.669

14. ATP CDP phosphotransferase (rxn00409_c0), EC 2.7.4.6
   ATP + CDP <-> ADP + CTP  (cytosol_0)
   Genes: Psychrobacter_sp._S23_bc19__testmultiplegenomes.RAST.CDS.561

15. CTP aminohydrolase (rxn00407_c0), EC 3.5.4.13
   H2O + CTP + H+ -> NH3 + UTP  (cytosol_0)
   Genes: Psychrobacter_sp._S23_bc19__testmultiplegenomes.RAST.CDS.1824

16. Uridine triphosphate pyrophosphohydrolase (rxn00463_c0), EC 3.6.1.19, 3.6.1.8
   H2O + UTP -> PPi + 2 H+ + UMP  (cytosol_0)
   Genes: Psychrobacter_sp._S23_bc19__testmultiplegenomes.RAST.CDS.2696

17. Uridine 5'-monophosphate phosphohydrolase (rxn00708_c0), EC 3.1.3.5
   H2O + UMP -> Phosphate + Uridine  (cytosol_0)
   Genes: Psychrobacter_sp._S23_bc19__testmultiplegenomes.RAST.CDS.2622 or Psychrobacter_sp._S23_bc19__testmultiplegenomes.RAST.CDS.34 or Psychrobacter_sp._S23_bc19__testmultiplegenomes.RAST.CDS.575

18. ATP UMP phosphotransferase (rxn00119_c0), EC 2.7.4.14, 2.7.4.22, 2.7.4.4
   ATP + H+ + UMP <-> ADP + UDP  (cytosol_0)
   Genes: Psychrobacter_sp._S23_bc19__testmultiplegenomes.RAST.CDS.621

19. UTP L glutamine amido ligase ADP forming (rxn00412_c0), EC 6.3.4.2
   H2O + ATP + L-Glutamine + UTP -> ADP + Phosphate + L-Glutamate + CTP + 2 H+  (cytosol_0)
   Genes: Psychrobacter_sp._S23_bc19__testmultiplegenomes.RAST.CDS.495

20. CTP diphosphohydrolase diphosphate forming (rxn00367_c0), EC 3.6.1.-, 3.6.1.65, 3.6.1.8
   H2O + CTP -> PPi + CMP + 2 H+  (cytosol_0)
   Genes: Psychrobacter_sp._S23_bc19__testmultiplegenomes.RAST.CDS.2696

21. UTP:ammonia ligase(ADP-forming) (rxn00410_c0), EC 6.3.4.2
   ATP + NH3 + UTP -> ADP + Phosphate + CTP + 2 H+  (cytosol_0)
   Genes: Psychrobacter_sp._S23_bc19__testmultiplegenomes.RAST.CDS.495

22. ATP UDP phosphotransferase (rxn00117_c0), EC 2.7.4.6
   ATP + UDP <-> ADP + UTP  (cytosol_0)
   Genes: Psychrobacter_sp._S23_bc19__testmultiplegenomes.RAST.CDS.561

23. ATP 2 deoxy 5 hydroxymethylcytidine 5 diphosphate phosphotransferase (rxn00107_c0), EC 2.7.4.6
   ATP + 2'-Deoxy-5-hydroxymethylcytidine-5'-diphosphate -> ADP + 2'-Deoxy-5-hydroxymethylcytidine-5'-triphosphate  (cytosol_0)
   Genes: Psychrobacter_sp._S23_bc19__testmultiplegenomes.RAST.CDS.561

24. 2'-Deoxycytidine 5'-monophosphate phosphohydrolase (rxn01218_c0), EC 3.1.3.-, 3.1.3.5
   H2O + dCMP -> Phosphate + Deoxycytidine  (cytosol_0)
   Genes: Psychrobacter_sp._S23_bc19__testmultiplegenomes.RAST.CDS.575 or Psychrobacter_sp._S23_bc19__testmultiplegenomes.RAST.CDS.34 or Psychrobacter_sp._S23_bc19__testmultiplegenomes.RAST.CDS.2622

25. Orotidine 5 phosphate diphosphate phospho alpha D ribosyl transferase (rxn01362_c0), EC 2.4.2.10
   PRPP + Orotate -> PPi + H+ + Orotidylic acid  (cytosol_0)
   Genes: Psychrobacter_sp._S23_bc19__testmultiplegenomes.RAST.CDS.305

26. orotidine 5 phosphate carboxy lyase UMP forming (rxn00710_c0), EC 4.1.1.23
   H+ + Orotidylic acid -> CO2 + UMP  (cytosol_0)
   Genes: Psychrobacter_sp._S23_bc19__testmultiplegenomes.RAST.CDS.673

27. (S)-Dihydroorotate amidohydrolase (rxn01465_c0), EC 3.5.2.3
   H2O + S-Dihydroorotate <-> H+ + N-Carbamoyl-L-aspartate  (cytosol_0)
   Genes: Psychrobacter_sp._S23_bc19__testmultiplegenomes.RAST.CDS.507 or Psychrobacter_sp._S23_bc19__testmultiplegenomes.RAST.CDS.2181

28. Cytidine-5'-monophosphate phosphohydrolase (rxn00363_c0), EC 3.1.3.5, 3.1.3.91
   H2O + CMP -> Phosphate + Cytidine  (cytosol_0)
   Genes: Psychrobacter_sp._S23_bc19__testmultiplegenomes.RAST.CDS.2622 or Psychrobacter_sp._S23_bc19__testmultiplegenomes.RAST.CDS.34 or Psychrobacter_sp._S23_bc19__testmultiplegenomes.RAST.CDS.575

29. UMP diphosphate phospho alpha D ribosyltransferase (rxn00711_c0), EC 2.4.2.9
   Uracil + PRPP -> PPi + H+ + UMP  (cytosol_0)
   Genes: Psychrobacter_sp._S23_bc19__testmultiplegenomes.RAST.CDS.31

30. P1 P4 bis5 uridyl tetraphosphate uridylohydrolase (rxn00714_c0), EC 3.6.1.17
   H2O + UppppU -> UTP + H+ + UMP  (cytosol_0)
   Genes: Psychrobacter_sp._S23_bc19__testmultiplegenomes.RAST.CDS.955

31. hydrogen carbonate L glutamine amido ligase ADP forming carbamate phosphorylating (rxn00414_c0), EC 6.3.5.5
   H2O + 2 ATP + L-Glutamine + H2CO3 -> 2 ADP + Phosphate + L-Glutamate + 2 H+ + Carbamoylphosphate  (cytosol_0)
   Genes: Psychrobacter_sp._S23_bc19__testmultiplegenomes.RAST.CDS.856 and Psychrobacter_sp._S23_bc19__testmultiplegenomes.RAST.CDS.854

32. Carbamoyl-phosphate:L-aspartate carbamoyltransferase (rxn01018_c0), EC 2.1.3.2
   L-Aspartate + Carbamoylphosphate -> Phosphate + H+ + N-Carbamoyl-L-aspartate  (cytosol_0)
   Genes: Psychrobacter_sp._S23_bc19__testmultiplegenomes.RAST.CDS.2182

33. 2 Deoxyuridine 5 diphosphate oxidized thioredoxin 2 oxidoreductase (rxn06075_c0), EC 1.17.4.1
   UDP + trdrd -> H2O + dUDP + trdox  (cytosol_0)
   Genes: Psychrobacter_sp._S23_bc19__testmultiplegenomes.RAST.CDS.1001 or Psychrobacter_sp._S23_bc19__testmultiplegenomes.RAST.CDS.1007

34. NADPH oxidized thioredoxin oxidoreductase (rxn05289_c0), EC 1.6.4.5, 1.8.1.9
   NADP + trdrd -> NADPH + H+ + trdox  (cytosol_0)
   Genes: Psychrobacter_sp._S23_bc19__testmultiplegenomes.RAST.CDS.2313

35. 3 hydroxypropionate NADP plus oxidoreductase (rxn16149_c0), EC 1.1.1.-, 1.1.1.298
   NADP + Hydracrylic acid <-> NADPH + H+ + 3-Oxopropanoate  (cytosol_0)
   Genes: Psychrobacter_sp._S23_bc19__testmultiplegenomes.RAST.CDS.2003 or Psychrobacter_sp._S23_bc19__testmultiplegenomes.RAST.CDS.30

36. Ureidoacrylate amidohydrolase (rxn16826_c0), EC 3.5.1.110
   H2O + (2Z)-3-(carbamoylamino)prop-2-enoate <-> H+ + Carbamate + (2Z)-3-aminoprop-2-enoate  (cytosol_0)
   Genes: Psychrobacter_sp._S23_bc19__testmultiplegenomes.RAST.CDS.2011

37. (Z)-3-ureidoacrylate-peracid amidohydrolase (rxn16794_c0), EC 3.5.1.-, 3.5.1.110
   H2O + (2Z)-3-(carbamoylamino)prop-2-eneperoxoic acid <-> H+ + Carbamate + (2Z)-3-aminoprop-2-eneperoxoic acid  (cytosol_0)
   Genes: Psychrobacter_sp._S23_bc19__testmultiplegenomes.RAST.CDS.2011

38. R09983 (rxn16829_c0), EC 3.5.1.-
   H2O + H+ + (2Z)-3-aminoprop-2-enoate -> NH3 + 3-Oxopropanoate  (cytosol_0)
   Genes: Psychrobacter_sp._S23_bc19__testmultiplegenomes.RAST.CDS.2004

39. uracil FMNH2 oxygen oxidoreductase uracil hydroxylating ring opening (rxn16776_c0), EC 1.14.99.46
   O2 + Uracil + FMNH2 -> FMN + (2Z)-3-(carbamoylamino)prop-2-eneperoxoic acid  (cytosol_0)
   Genes: Psychrobacter_sp._S23_bc19__testmultiplegenomes.RAST.CDS.2012

Genes: Psychrobacter_sp._S23_bc19__testmultiplegenomes.RAST.CDS.669, Psychrobacter_sp._S23_bc19__testmultiplegenomes.RAST.CDS.561, Psychrobacter_sp._S23_bc19__testmultiplegenomes.RAST.CDS.575, Psychrobacter_sp._S23_bc19__testmultiplegenomes.RAST.CDS.34, Psychrobacter_sp._S23_bc19__testmultiplegenomes.RAST.CDS.2622, Psychrobacter_sp._S23_bc19__testmultiplegenomes.RAST.CDS.673, Psychrobacter_sp._S23_bc19__testmultiplegenomes.RAST.CDS.305, Psychrobacter_sp._S23_bc19__testmultiplegenomes.RAST.CDS.507, Psychrobacter_sp._S23_bc19__testmultiplegenomes.RAST.CDS.2181, Psychrobacter_sp._S23_bc19__testmultiplegenomes.RAST.CDS.2696, Psychrobacter_sp._S23_bc19__testmultiplegenomes.RAST.CDS.31, Psychrobacter_sp._S23_bc19__testmultiplegenomes.RAST.CDS.495, Psychrobacter_sp._S23_bc19__testmultiplegenomes.RAST.CDS.2182, Psychrobacter_sp._S23_bc19__testmultiplegenomes.RAST.CDS.955, Psychrobacter_sp._S23_bc19__testmultiplegenomes.RAST.CDS.1824, Psychrobacter_sp._S23_bc19__testmultiplegenomes.RAST.CDS.856, Psychrobacter_sp._S23_bc19__testmultiplegenomes.RAST.CDS.854, Psychrobacter_sp._S23_bc19__testmultiplegenomes.RAST.CDS.2650, Psychrobacter_sp._S23_bc19__testmultiplegenomes.RAST.CDS.1001, Psychrobacter_sp._S23_bc19__testmultiplegenomes.RAST.CDS.1007, Psychrobacter_sp._S23_bc19__testmultiplegenomes.RAST.CDS.621, Psychrobacter_sp._S23_bc19__testmultiplegenomes.RAST.CDS.2137, Psychrobacter_sp._S23_bc19__testmultiplegenomes.RAST.CDS.2313, Psychrobacter_sp._S23_bc19__testmultiplegenomes.RAST.CDS.3081, Psychrobacter_sp._S23_bc19__testmultiplegenomes.RAST.CDS.2003, Psychrobacter_sp._S23_bc19__testmultiplegenomes.RAST.CDS.30, Psychrobacter_sp._S23_bc19__testmultiplegenomes.RAST.CDS.2011, Psychrobacter_sp._S23_bc19__testmultiplegenomes.RAST.CDS.2012, Psychrobacter_sp._S23_bc19__testmultiplegenomes.RAST.CDS.2004